pyruvate fermentation to butanol I in an organism or community that the file does not name
Subsystem of MGYG000316747.gff (ParkinsonLab/ChickenGIT_modeling), a genome-scale metabolic model of an organism or community that the file does not name. It holds 7 reactions and 4 genes.

1. Ethanol:NADP+ oxidoreductase (rxn00536_c0), EC 1.1.1.2
   NADP + Ethanol <=> H+ + NADPH + Acetaldehyde  (cytosol)
   Genes: MGYG000316747_1_47276_48424

2. Glycerol:NADP+ oxidoreductase (rxn00765_c0), EC 1.1.1.21, 1.1.1.139
   NADP + Glycerol <=> H+ + NADPH + D-Glyceraldehyde  (cytosol)
   Genes: MGYG000316747_1_47276_48424 or MGYG000316747_28_17714_16878 or MGYG000316747_3_54326_53493

3. butanal:NAD+ oxidoreductase (CoA-acylating) (rxn00869_c0), EC 1.2.1.57
   NAD + CoA + Butanal <=> H+ + NADH + Butyryl-CoA  (cytosol)
   Genes: MGYG000316747_2_103579_106161

4. butanal:NADP+ oxidoreductase (CoA-acylating) (rxn00870_c0), EC 1.2.1.57
   NADP + CoA + Butanal <=> H+ + NADPH + Butyryl-CoA  (cytosol)
   Genes: MGYG000316747_2_103579_106161

5. indole-3-ethanol:NADP+ oxidoreductase (rxn01939_c0), EC 1.1.1.2
   NADP + Tryptophol <=> H+ + NADPH + Indoleacetaldehyde  (cytosol)
   Genes: MGYG000316747_1_47276_48424

6. 6-Hydroxyhexanoate:NADP+ oxidoreductase (rxn03546_c0), EC 1.1.1.2
   NADP + 6-Hydroxyhexanoate <=> H+ + NADPH + 6-Oxohexanoate  (cytosol)
   Genes: MGYG000316747_1_47276_48424

7. pyruvate ferredoxin oxidoreductase (rxn05938_c0), EC 1.2.7.1
   CO2 + H+ + Acetyl-CoA + 2 Reducedferredoxin <=> Pyruvate + CoA + 2 Oxidizedferredoxin  (cytosol)